Cardiolipin Biosynthesis CL(22:5(4Z,7Z,10Z,13Z,16Z)/16:1(9Z)/16:0/18:2(9Z,12Z)) (SMP0236765)

Organism: Homo sapiens
Category: Metabolite Pathway / Metabolic

Description
Cardiolipin (CL) is an important component of the inner mitochondrial membrane where it constitutes about 20% of the total lipid composition. It is essential for the optimal function of numerous enzymes that are involved in mitochondrial energy metabolism (Wikipedia). Cardiolipin biosynthesis occurs mainly in the mitochondria, but there also exists an alternative synthesis route for CDP-diacylglycerol that takes place in the endoplasmic reticulum. This second route may supplement this pathway. All membrane-localized enzymes are coloured dark green in the image. First, dihydroxyacetone phosphate (or glycerone phosphate) from glycolysis is used by the cytosolic enzyme glycerol-3-phosphate dehydrogenase [NAD(+)] to synthesize sn-glycerol 3-phosphate. Second, the mitochondrial outer membrane enzyme glycerol-3-phosphate acyltransferase esterifies an acyl-group to the sn-1 position of sn-glycerol 3-phosphate to form 1-acyl-sn-glycerol 3-phosphate (lysophosphatidic acid or LPA). Third, the enzyme 1-acyl-sn-glycerol-3-phosphate acyltransferase converts LPA into phosphatidic acid (PA or 1,2-diacyl-sn-glycerol 3-phosphate) by esterifying an acyl-group to the sn-2 position of the glycerol backbone. PA is then transferred to the inner mitochondrial membrane to continue cardiolipin synthesis. Fourth, magnesium-dependent phosphatidate cytidylyltransferase catalyzes the conversion of PA into CDP-diacylglycerol. Fifth, CDP-diacylglycerol--glycerol-3-phosphate 3-phosphatidyltransferase synthesizes phosphatidylglycerophosphate (PGP). Sixth, phosphatidylglycerophosphatase and protein-tyrosine phosphatase dephosphorylates PGP to form phosphatidylglycerol (PG). Last, cardiolipin synthase catalyzes the synthesis of cardiolipin by transferring a phosphatidyl group from a second CDP-diacylglycerol to PG. It requires a divalent metal cation cofactor.

Proteins
Glycerol-3-phosphate dehydrogenase [NAD(+)], cytoplasmic (GPD1, P21695); 1-Acyl-sn-glycerol-3-phosphate acyltransferase epsilon (AGPAT5, Q9NUQ2); Phosphatidate cytidylyltransferase 2 (CDS2, O95674); CDP-diacylglycerol--glycerol-3-phosphate 3-phosphatidyltransferase, mitochondrial (PGS1, Q32NB8); Phosphatidylglycerophosphatase and protein-tyrosine phosphatase 1 (PTPMT1, Q8WUK0); Cardiolipin synthase (CRLS1, Q9UJA2); Glycerol-3-phosphate acyltransferase

Genes in the diagram
GPAM

Metabolites
CDP-DG(16:0/18:2(9Z,12Z)); CDP-DG(22:5(4Z,7Z,10Z,13Z,16Z)/16:1(9Z)); Coenzyme A; Cytidine monophosphate; Cytidine triphosphate; Dihydroxyacetone phosphate; Glycerol 3-phosphate; Hydrogen Ion; LysoPA(22:5(4Z,7Z,10Z,13Z,16Z)/0:0); NAD; NADH; Osbondoyl-CoA; PA(22:5(4Z,7Z,10Z,13Z,16Z)/16:1(9Z)); Palmitoleyl-CoA; PG(16:0/16:0); PGP(22:5(4Z,7Z,10Z,13Z,16Z)/16:1(9Z)); Phosphate; Pyrophosphate; Water

Reactions among these elements
1. Dihydroxyacetone phosphate + NADH => Glycerol 3-phosphate + NAD; catalysed by Glycerol-3-phosphate dehydrogenase [NAD(+)], cytoplasmic (GPD1)
2. Osbondoyl-CoA + Glycerol 3-phosphate => Coenzyme A + LysoPA(22:5(4Z,7Z,10Z,13Z,16Z)/0:0); catalysed by Glycerol-3-phosphate acyltransferase (GPAM)
3. LysoPA(22:5(4Z,7Z,10Z,13Z,16Z)/0:0) + Palmitoleyl-CoA => PA(22:5(4Z,7Z,10Z,13Z,16Z)/16:1(9Z)) + Coenzyme A; catalysed by 1-Acyl-sn-glycerol-3-phosphate acyltransferase epsilon (AGPAT5)
4. Cytidine triphosphate + PA(22:5(4Z,7Z,10Z,13Z,16Z)/16:1(9Z)) => Pyrophosphate + CDP-DG(22:5(4Z,7Z,10Z,13Z,16Z)/16:1(9Z)); catalysed by Phosphatidate cytidylyltransferase 2 (CDS2)
5. CDP-DG(22:5(4Z,7Z,10Z,13Z,16Z)/16:1(9Z)) + Glycerol 3-phosphate => PGP(22:5(4Z,7Z,10Z,13Z,16Z)/16:1(9Z)) + Cytidine monophosphate; catalysed by CDP-diacylglycerol--glycerol-3-phosphate 3-phosphatidyltransferase, mitochondrial (PGS1)

References
PMID 16678169, PMID 21173190, PMID 22409430, PMID 18238778, PMID 16460752, PMID 24549054, PMID 7772607, PMID 14702039, PMID 17974005